One subsystem of modelKMX_BGL (edkerk/pcSecYeastSpecies), a genome-scale metabolic model of an organism or community that the file does not name: 21465 reactions and 269 genes (part 48 of 97).
The model file names no subsystems; reactions are grouped by the subsystem or pathway that their identifiers have in BiGG, VMH, KEGG or MetaCyc, so a group may be only a fragment of its pathway.

8883. r_1429_5_fwd_complex_formation
   KLMA_20795_folding [cell envelope] => r 1429 5 fwd complex [cytoplasm]

8884. r_1429_5_rvs_complex_formation
   KLMA_20795_folding [cell envelope] => r 1429 5 rvs complex [cytoplasm]

8885. KLMA_20798 Signal peptidase
   H2O [cytoplasm] + KLMA 20798 translocate 3 [cytoplasm] => KLMA_20798 [endoplasmic reticulum] + KLMA_20798_sp [endoplasmic reticulum]

8886. KLMA_20798_ERNG_NG_OSTC_complex ER N-glycosylation
   Glucose(3)Mannose(9)GlucoseNAc(2)-PP-dolichol [endoplasmic reticulum] + KLMA_20798 [endoplasmic reticulum] => dolichyl phosphate[endoplasmic reticulum] + KLMA_20798_G3M9 [endoplasmic reticulum]

8887. KLMA_20798_export sp to cytosol
   KLMA_20798_sp [endoplasmic reticulum] => KLMA 20798 sp [cytoplasm]

8888. KLMA_20798_M9_Survaliancecplx formation of misfoled protein_Yos9p_Hrd1p_Hrd3p
   8 Ubiquitin for Transfer [cytoplasm] + KLMA_20798_M9_misf_G5 [endoplasmic reticulum] => 8 Ubiquitin [cytoplasm] + KLMA 20798 M9 misf G6 [cytoplasm]

8889. KLMA 20798 M9 ERAD sec Dsk2p Rad23p Png1p Uba1p complex
   KLMA 20798 M9 misf G6 [cytoplasm] => 2 N-acetyl-alpha-D-glucosamine 1-phosphate [cytoplasm] + 7 D-mannose [endoplasmic reticulum] + KLMA 20798 misfolding [cytoplasm]

8890. KLMA 20798 M8 GNG G4 mature transportFromGolgiToOthercompartment
   KLMA 20798 M8 GNG G4 mature[Golgi] [Golgi] => KLMA_20798_folding [mitochondrial membrane]

8891. r_0175_1_complex_formation
   KLMA_20798_folding [mitochondrial membrane] => r 0175 1 complex [cytoplasm]

8892. Importing KLMA_20808 into m
   KLMA 20808 peptide [cytoplasm] => KLMA 20808 peptide [mitochondrion]

8893. export KLMA_20808 subunit from m
   KLMA 20808 subunit [mitochondrion] => KLMA 20808 subunit [cytoplasm]

8894. KLMA_20811_Post_translation_PSTA_sec_BIP_NEFS_complex
   11 ATP [cytoplasm] + 11 H2O [cytoplasm] + KLMA 20811 translocate 3 [cytoplasm] => 11 H+ [cytoplasm] + 11 ADP [cytoplasm] + 11 phosphate [cytoplasm] + KLMA_20811 [endoplasmic reticulum]

8895. KLMA_20811_ERNG_NG_OSTC_complex ER N-glycosylation
   Glucose(3)Mannose(9)GlucoseNAc(2)-PP-dolichol [endoplasmic reticulum] + KLMA_20811 [endoplasmic reticulum] => dolichyl phosphate[endoplasmic reticulum] + KLMA_20811_G3M9 [endoplasmic reticulum]

8896. KLMA_20811_M9_Survaliancecplx formation of misfoled protein_Yos9p_Hrd1p_Hrd3p
   8 Ubiquitin for Transfer [cytoplasm] + KLMA_20811_M9_misf_G5 [endoplasmic reticulum] => 8 Ubiquitin [cytoplasm] + KLMA 20811 M9 misf G6 [cytoplasm]

8897. KLMA 20811 M9 ERAD sec Dsk2p Rad23p Png1p Uba1p complex
   KLMA 20811 M9 misf G6 [cytoplasm] => 2 N-acetyl-alpha-D-glucosamine 1-phosphate [cytoplasm] + 7 D-mannose [endoplasmic reticulum] + KLMA 20811 misfolding [cytoplasm]

8898. KLMA 20811 M8 GNG G4 mature transportFromGolgiToOthercompartment
   KLMA 20811 M8 GNG G4 mature[Golgi] [Golgi] => KLMA 20811 folding [cytoplasm]

8899. Importing KLMA_20817 into m
   KLMA 20817 peptide [cytoplasm] => KLMA 20817 peptide [mitochondrion]

8900. export KLMA_20817 subunit from m
   KLMA 20817 subunit [mitochondrion] => KLMA 20817 subunit [cytoplasm]

8901. KLMA_20826 Signal peptidase
   H2O [cytoplasm] + KLMA 20826 translocate 3 [cytoplasm] => KLMA_20826 [endoplasmic reticulum] + KLMA_20826_sp [endoplasmic reticulum]

8902. KLMA_20826_OG_EROG_Pmt2p_Pmt5p_Pmt1p_Pmt6p_Pmt4p_Pmt3p_complex ER O-glycosylation
   dolichyl D-mannosyl phosphate [endoplasmic reticulum] + KLMA_20826 [endoplasmic reticulum] => dolichyl phosphate[endoplasmic reticulum] + KLMA_20826_OG_M1 [endoplasmic reticulum]

8903. KLMA_20826_OG_M1_ERNG_NG_OSTC_complex ER N-glycosylation
   4 Glucose(3)Mannose(9)GlucoseNAc(2)-PP-dolichol [endoplasmic reticulum] + KLMA_20826_OG_M1 [endoplasmic reticulum] => 4 dolichyl phosphate[endoplasmic reticulum] + KLMA_20826_OG_M1_G3M9 [endoplasmic reticulum]

8904. KLMA_20826_export sp to cytosol
   KLMA_20826_sp [endoplasmic reticulum] => KLMA 20826 sp [cytoplasm]

8905. KLMA_20826_OG_M1_M9_Survaliancecplx formation of misfoled protein_Yos9p_Hrd1p_Hrd3p
   8 Ubiquitin for Transfer [cytoplasm] + KLMA_20826_OG_M1_M9_misf_G5 [endoplasmic reticulum] => 8 Ubiquitin [cytoplasm] + KLMA 20826 OG M1 M9 misf G6 [cytoplasm]

8906. KLMA 20826 OG M1 M9 ERAD sec Dsk2p Rad23p Png1p Uba1p complex
   KLMA 20826 OG M1 M9 misf G6 [cytoplasm] => 8 N-acetyl-alpha-D-glucosamine 1-phosphate [cytoplasm] + 29 D-mannose [endoplasmic reticulum] + KLMA 20826 misfolding [cytoplasm]

8907. KLMA 20826 OG M1 M8 GNG G4 GOG G2 mature LDSV Arf1p Sec3p Sec5p Sec6p Sec8p Sec10p Sec15p Exo70p Exo84p Sec4p Chc1p Clc1p
   H2O [cytoplasm] + GTP [cytoplasm] + KLMA 20826 OG M1 M8 GNG G4 GOG G2 mature[Golgi] [Golgi] => H+ [cytoplasm] + phosphate [cytoplasm] + GDP [cytoplasm] + KLMA_20826_folding [cell envelope]

8908. r_1310_4_fwd_complex_formation
   KLMA_20826_folding [cell envelope] => r 1310 4 fwd complex [cytoplasm]

8909. r_1310_4_rvs_complex_formation
   KLMA_20826_folding [cell envelope] => r 1310 4 rvs complex [cytoplasm]

8910. r_1360_4_fwd_complex_formation
   KLMA_20826_folding [cell envelope] => r 1360 4 fwd complex [cytoplasm]

8911. r_1360_4_rvs_complex_formation
   KLMA_20826_folding [cell envelope] => r 1360 4 rvs complex [cytoplasm]

8912. r_1478_6_fwd_complex_formation
   KLMA_20826_folding [cell envelope] => r 1478 6 fwd complex [cytoplasm]

8913. r_1478_6_rvs_complex_formation
   KLMA_20826_folding [cell envelope] => r 1478 6 rvs complex [cytoplasm]

8914. KLMA_20829 Signal peptidase
   H2O [cytoplasm] + KLMA 20829 translocate 3 [cytoplasm] => KLMA_20829 [endoplasmic reticulum] + KLMA_20829_sp [endoplasmic reticulum]

8915. KLMA_20829_export sp to cytosol
   KLMA_20829_sp [endoplasmic reticulum] => KLMA 20829 sp [cytoplasm]

8916. KLMA_20829_DSB_M9_Survaliancecplx formation of misfoled protein_Yos9p_Hrd1p_Hrd3p
   8 Ubiquitin for Transfer [cytoplasm] + KLMA_20829_DSB_M9_misf_G5 [endoplasmic reticulum] => 8 Ubiquitin [cytoplasm] + KLMA 20829 DSB M9 misf G6 [cytoplasm]

8917. KLMA 20829 DSB M9 ERAD sec Dsk2p Rad23p Png1p Uba1p complex
   KLMA 20829 DSB M9 misf G6 [cytoplasm] => 18 N-acetyl-alpha-D-glucosamine 1-phosphate [cytoplasm] + 63 D-mannose [endoplasmic reticulum] + KLMA 20829 misfolding [cytoplasm]

8918. KLMA 20829 DSB M8 GNG G4 mature HDSVI Arf1p Pep12p Swa2p Chc1p Clc1p Apl4p Apl2p Apm1p Aps1p
   H2O [cytoplasm] + GTP [cytoplasm] + KLMA 20829 DSB M8 GNG G4 mature[Golgi] [Golgi] => H+ [cytoplasm] + phosphate [cytoplasm] + GDP [cytoplasm] + KLMA_20829_DSB_M8_GNG_G4_mature [cell envelope]

8919. KLMA 20829 DSB M8 GNG G4 mature HDSVII Vps1p Chc1p Clc1p
   H2O [cytoplasm] + GTP [cytoplasm] + KLMA_20829_DSB_M8_GNG_G4_mature [cell envelope] => H+ [cytoplasm] + phosphate [cytoplasm] + GDP [cytoplasm] + KLMA 20829 folding [extracellular]

8920. r_1140_2_complex_formation
   KLMA 20829 folding [extracellular] => r 1140 2 complex [cytoplasm]

8921. r_1215_complex_formation
   KLMA 20829 folding [extracellular] => r 1215 complex [cytoplasm]

8922. r_1216_complex_formation
   KLMA 20829 folding [extracellular] => r 1216 complex [cytoplasm]

8923. KLMA_20830_Post_translation_PSTA_sec_BIP_NEFS_complex
   15 ATP [cytoplasm] + 15 H2O [cytoplasm] + KLMA 20830 translocate 3 [cytoplasm] => 15 H+ [cytoplasm] + 15 ADP [cytoplasm] + 15 phosphate [cytoplasm] + KLMA_20830 [endoplasmic reticulum]

8924. KLMA_20830_Survaliancecplx formation of misfoled protein_Yos9p_Hrd1p_Hrd3p
   8 Ubiquitin for Transfer [cytoplasm] + KLMA_20830_misf_G5 [endoplasmic reticulum] => 8 Ubiquitin [cytoplasm] + KLMA 20830 misf G6 [cytoplasm]

8925. KLMA 20830 mature LDSV Arf1p Sec3p Sec5p Sec6p Sec8p Sec10p Sec15p Exo70p Exo84p Sec4p Chc1p Clc1p
   H2O [cytoplasm] + GTP [cytoplasm] + KLMA 20830 mature[Golgi] [Golgi] => H+ [cytoplasm] + phosphate [cytoplasm] + GDP [cytoplasm] + KLMA_20830_folding [cell envelope]

8926. r_1321_14_fwd_complex_formation
   KLMA_20830_folding [cell envelope] => r 1321 14 fwd complex [cytoplasm]

8927. r_1321_14_rvs_complex_formation
   KLMA_20830_folding [cell envelope] => r 1321 14 rvs complex [cytoplasm]

8928. r_1323_14_fwd_complex_formation
   KLMA_20830_folding [cell envelope] => r 1323 14 fwd complex [cytoplasm]

8929. r_1323_14_rvs_complex_formation
   KLMA_20830_folding [cell envelope] => r 1323 14 rvs complex [cytoplasm]

8930. r_1324_14_fwd_complex_formation
   KLMA_20830_folding [cell envelope] => r 1324 14 fwd complex [cytoplasm]

8931. r_1324_14_rvs_complex_formation
   KLMA_20830_folding [cell envelope] => r 1324 14 rvs complex [cytoplasm]

8932. r_1331_14_fwd_complex_formation
   KLMA_20830_folding [cell envelope] => r 1331 14 fwd complex [cytoplasm]

8933. r_1331_14_rvs_complex_formation
   KLMA_20830_folding [cell envelope] => r 1331 14 rvs complex [cytoplasm]

8934. r_1334_14_fwd_complex_formation
   KLMA_20830_folding [cell envelope] => r 1334 14 fwd complex [cytoplasm]

8935. r_1334_14_rvs_complex_formation
   KLMA_20830_folding [cell envelope] => r 1334 14 rvs complex [cytoplasm]

8936. r_1335_14_fwd_complex_formation
   KLMA_20830_folding [cell envelope] => r 1335 14 fwd complex [cytoplasm]

8937. r_1335_14_rvs_complex_formation
   KLMA_20830_folding [cell envelope] => r 1335 14 rvs complex [cytoplasm]

8938. r_1336_14_fwd_complex_formation
   KLMA_20830_folding [cell envelope] => r 1336 14 fwd complex [cytoplasm]

8939. r_1336_14_rvs_complex_formation
   KLMA_20830_folding [cell envelope] => r 1336 14 rvs complex [cytoplasm]

8940. r_1337_14_fwd_complex_formation
   KLMA_20830_folding [cell envelope] => r 1337 14 fwd complex [cytoplasm]

8941. r_1337_14_rvs_complex_formation
   KLMA_20830_folding [cell envelope] => r 1337 14 rvs complex [cytoplasm]

8942. r_1338_14_fwd_complex_formation
   KLMA_20830_folding [cell envelope] => r 1338 14 fwd complex [cytoplasm]

8943. r_1338_14_rvs_complex_formation
   KLMA_20830_folding [cell envelope] => r 1338 14 rvs complex [cytoplasm]

8944. r_1339_14_fwd_complex_formation
   KLMA_20830_folding [cell envelope] => r 1339 14 fwd complex [cytoplasm]

8945. r_1339_14_rvs_complex_formation
   KLMA_20830_folding [cell envelope] => r 1339 14 rvs complex [cytoplasm]

8946. r_1343_14_fwd_complex_formation
   KLMA_20830_folding [cell envelope] => r 1343 14 fwd complex [cytoplasm]

8947. r_1343_14_rvs_complex_formation
   KLMA_20830_folding [cell envelope] => r 1343 14 rvs complex [cytoplasm]

8948. r_1344_14_fwd_complex_formation
   KLMA_20830_folding [cell envelope] => r 1344 14 fwd complex [cytoplasm]

8949. r_1344_14_rvs_complex_formation
   KLMA_20830_folding [cell envelope] => r 1344 14 rvs complex [cytoplasm]

8950. r_1350_14_fwd_complex_formation
   KLMA_20830_folding [cell envelope] => r 1350 14 fwd complex [cytoplasm]

8951. r_1350_14_rvs_complex_formation
   KLMA_20830_folding [cell envelope] => r 1350 14 rvs complex [cytoplasm]

8952. r_1355_14_fwd_complex_formation
   KLMA_20830_folding [cell envelope] => r 1355 14 fwd complex [cytoplasm]

8953. r_1355_14_rvs_complex_formation
   KLMA_20830_folding [cell envelope] => r 1355 14 rvs complex [cytoplasm]

8954. r_1380_12_fwd_complex_formation
   KLMA_20830_folding [cell envelope] => r 1380 12 fwd complex [cytoplasm]

8955. r_1380_12_rvs_complex_formation
   KLMA_20830_folding [cell envelope] => r 1380 12 rvs complex [cytoplasm]

8956. r_1381_12_fwd_complex_formation
   KLMA_20830_folding [cell envelope] => r 1381 12 fwd complex [cytoplasm]

8957. r_1381_12_rvs_complex_formation
   KLMA_20830_folding [cell envelope] => r 1381 12 rvs complex [cytoplasm]

8958. r_1382_15_fwd_complex_formation
   KLMA_20830_folding [cell envelope] => r 1382 15 fwd complex [cytoplasm]

8959. r_1382_15_rvs_complex_formation
   KLMA_20830_folding [cell envelope] => r 1382 15 rvs complex [cytoplasm]

8960. r_1390_14_fwd_complex_formation
   KLMA_20830_folding [cell envelope] => r 1390 14 fwd complex [cytoplasm]

8961. r_1390_14_rvs_complex_formation
   KLMA_20830_folding [cell envelope] => r 1390 14 rvs complex [cytoplasm]

8962. r_1398_14_fwd_complex_formation
   KLMA_20830_folding [cell envelope] => r 1398 14 fwd complex [cytoplasm]

8963. r_1398_14_rvs_complex_formation
   KLMA_20830_folding [cell envelope] => r 1398 14 rvs complex [cytoplasm]

8964. r_1562_14_fwd_complex_formation
   KLMA_20830_folding [cell envelope] => r 1562 14 fwd complex [cytoplasm]

8965. r_1562_14_rvs_complex_formation
   KLMA_20830_folding [cell envelope] => r 1562 14 rvs complex [cytoplasm]

8966. r_1568_14_fwd_complex_formation
   KLMA_20830_folding [cell envelope] => r 1568 14 fwd complex [cytoplasm]

8967. r_1568_14_rvs_complex_formation
   KLMA_20830_folding [cell envelope] => r 1568 14 rvs complex [cytoplasm]

8968. r_1569_14_fwd_complex_formation
   KLMA_20830_folding [cell envelope] => r 1569 14 fwd complex [cytoplasm]

8969. r_1569_14_rvs_complex_formation
   KLMA_20830_folding [cell envelope] => r 1569 14 rvs complex [cytoplasm]

8970. r_1585_14_fwd_complex_formation
   KLMA_20830_folding [cell envelope] => r 1585 14 fwd complex [cytoplasm]

8971. r_1585_14_rvs_complex_formation
   KLMA_20830_folding [cell envelope] => r 1585 14 rvs complex [cytoplasm]

8972. r_1586_14_fwd_complex_formation
   KLMA_20830_folding [cell envelope] => r 1586 14 fwd complex [cytoplasm]

8973. r_1586_14_rvs_complex_formation
   KLMA_20830_folding [cell envelope] => r 1586 14 rvs complex [cytoplasm]

8974. r_1588_14_fwd_complex_formation
   KLMA_20830_folding [cell envelope] => r 1588 14 fwd complex [cytoplasm]

8975. r_1588_14_rvs_complex_formation
   KLMA_20830_folding [cell envelope] => r 1588 14 rvs complex [cytoplasm]

8976. KLMA_20833 Signal peptidase
   H2O [cytoplasm] + KLMA 20833 translocate 3 [cytoplasm] => KLMA_20833 [endoplasmic reticulum] + KLMA_20833_sp [endoplasmic reticulum]

8977. KLMA_20833_ERNG_NG_OSTC_complex ER N-glycosylation
   2 Glucose(3)Mannose(9)GlucoseNAc(2)-PP-dolichol [endoplasmic reticulum] + KLMA_20833 [endoplasmic reticulum] => 2 dolichyl phosphate[endoplasmic reticulum] + KLMA_20833_G3M9 [endoplasmic reticulum]

8978. KLMA_20833_export sp to cytosol
   KLMA_20833_sp [endoplasmic reticulum] => KLMA 20833 sp [cytoplasm]

8979. KLMA_20833_M9_Survaliancecplx formation of misfoled protein_Yos9p_Hrd1p_Hrd3p
   8 Ubiquitin for Transfer [cytoplasm] + KLMA_20833_M9_misf_G5 [endoplasmic reticulum] => 8 Ubiquitin [cytoplasm] + KLMA 20833 M9 misf G6 [cytoplasm]

8980. KLMA 20833 M9 ERAD sec Dsk2p Rad23p Png1p Uba1p complex
   KLMA 20833 M9 misf G6 [cytoplasm] => 4 N-acetyl-alpha-D-glucosamine 1-phosphate [cytoplasm] + 14 D-mannose [endoplasmic reticulum] + KLMA 20833 misfolding [cytoplasm]

8981. KLMA 20833 M8 GNG G4 mature LDSV Arf1p Sec3p Sec5p Sec6p Sec8p Sec10p Sec15p Exo70p Exo84p Sec4p Chc1p Clc1p
   H2O [cytoplasm] + GTP [cytoplasm] + KLMA 20833 M8 GNG G4 mature[Golgi] [Golgi] => H+ [cytoplasm] + phosphate [cytoplasm] + GDP [cytoplasm] + KLMA_20833_folding [cell envelope]

8982. r_1318_10_complex_formation
   KLMA_20833_folding [cell envelope] => r 1318 10 complex [cytoplasm]

8983. r_1319_10_fwd_complex_formation
   KLMA_20833_folding [cell envelope] => r 1319 10 fwd complex [cytoplasm]

8984. r_1319_10_rvs_complex_formation
   KLMA_20833_folding [cell envelope] => r 1319 10 rvs complex [cytoplasm]

8985. r_1327_10_complex_formation
   KLMA_20833_folding [cell envelope] => r 1327 10 complex [cytoplasm]

8986. r_1330_10_complex_formation
   KLMA_20833_folding [cell envelope] => r 1330 10 complex [cytoplasm]

8987. r_1332_5_complex_formation
   KLMA_20833_folding [cell envelope] => r 1332 5 complex [cytoplasm]

8988. r_1342_10_complex_formation
   KLMA_20833_folding [cell envelope] => r 1342 10 complex [cytoplasm]

8989. r_1345_5_complex_formation
   KLMA_20833_folding [cell envelope] => r 1345 5 complex [cytoplasm]

8990. r_1354_10_complex_formation
   KLMA_20833_folding [cell envelope] => r 1354 10 complex [cytoplasm]

8991. r_1356_8_complex_formation
   KLMA_20833_folding [cell envelope] => r 1356 8 complex [cytoplasm]

8992. r_1357_11_complex_formation
   KLMA_20833_folding [cell envelope] => r 1357 11 complex [cytoplasm]

8993. r_1361_10_complex_formation
   KLMA_20833_folding [cell envelope] => r 1361 10 complex [cytoplasm]

8994. r_1363_11_complex_formation
   KLMA_20833_folding [cell envelope] => r 1363 11 complex [cytoplasm]

8995. r_1364_10_complex_formation
   KLMA_20833_folding [cell envelope] => r 1364 10 complex [cytoplasm]

8996. r_1365_10_complex_formation
   KLMA_20833_folding [cell envelope] => r 1365 10 complex [cytoplasm]

8997. r_1367_11_complex_formation
   KLMA_20833_folding [cell envelope] => r 1367 11 complex [cytoplasm]

8998. r_1368_8_complex_formation
   KLMA_20833_folding [cell envelope] => r 1368 8 complex [cytoplasm]

8999. r_1369_10_complex_formation
   KLMA_20833_folding [cell envelope] => r 1369 10 complex [cytoplasm]

9000. r_1371_10_complex_formation
   KLMA_20833_folding [cell envelope] => r 1371 10 complex [cytoplasm]

9001. r_1373_10_complex_formation
   KLMA_20833_folding [cell envelope] => r 1373 10 complex [cytoplasm]

9002. r_1374_10_complex_formation
   KLMA_20833_folding [cell envelope] => r 1374 10 complex [cytoplasm]

9003. r_1375_10_complex_formation
   KLMA_20833_folding [cell envelope] => r 1375 10 complex [cytoplasm]

9004. r_1376_10_complex_formation
   KLMA_20833_folding [cell envelope] => r 1376 10 complex [cytoplasm]

9005. r_1377_11_complex_formation
   KLMA_20833_folding [cell envelope] => r 1377 11 complex [cytoplasm]

9006. r_1378_11_complex_formation
   KLMA_20833_folding [cell envelope] => r 1378 11 complex [cytoplasm]

9007. r_1379_10_complex_formation
   KLMA_20833_folding [cell envelope] => r 1379 10 complex [cytoplasm]

9008. r_1394_2_fwd_complex_formation
   KLMA_20833_folding [cell envelope] => r 1394 2 fwd complex [cytoplasm]

9009. r_1394_2_rvs_complex_formation
   KLMA_20833_folding [cell envelope] => r 1394 2 rvs complex [cytoplasm]

9010. r_1401_10_complex_formation
   KLMA_20833_folding [cell envelope] => r 1401 10 complex [cytoplasm]

9011. r_1402_10_complex_formation
   KLMA_20833_folding [cell envelope] => r 1402 10 complex [cytoplasm]

9012. r_1403_10_complex_formation
   KLMA_20833_folding [cell envelope] => r 1403 10 complex [cytoplasm]

9013. r_1559_10_complex_formation
   KLMA_20833_folding [cell envelope] => r 1559 10 complex [cytoplasm]

9014. r_1560_10_complex_formation
   KLMA_20833_folding [cell envelope] => r 1560 10 complex [cytoplasm]

9015. KLMA_30001 Signal peptidase
   H2O [cytoplasm] + KLMA 30001 translocate 3 [cytoplasm] => KLMA_30001 [endoplasmic reticulum] + KLMA_30001_sp [endoplasmic reticulum]

9016. KLMA_30001_ERNG_NG_OSTC_complex ER N-glycosylation
   3 Glucose(3)Mannose(9)GlucoseNAc(2)-PP-dolichol [endoplasmic reticulum] + KLMA_30001 [endoplasmic reticulum] => 3 dolichyl phosphate[endoplasmic reticulum] + KLMA_30001_G3M9 [endoplasmic reticulum]

9017. KLMA_30001_export sp to cytosol
   KLMA_30001_sp [endoplasmic reticulum] => KLMA 30001 sp [cytoplasm]

9018. KLMA_30001_M9_Survaliancecplx formation of misfoled protein_Yos9p_Hrd1p_Hrd3p
   8 Ubiquitin for Transfer [cytoplasm] + KLMA_30001_M9_misf_G5 [endoplasmic reticulum] => 8 Ubiquitin [cytoplasm] + KLMA 30001 M9 misf G6 [cytoplasm]

9019. KLMA 30001 M9 ERAD sec Dsk2p Rad23p Png1p Uba1p complex
   KLMA 30001 M9 misf G6 [cytoplasm] => 6 N-acetyl-alpha-D-glucosamine 1-phosphate [cytoplasm] + 21 D-mannose [endoplasmic reticulum] + KLMA 30001 misfolding [cytoplasm]

9020. KLMA 30001 M8 GNG G4 mature LDSV Arf1p Sec3p Sec5p Sec6p Sec8p Sec10p Sec15p Exo70p Exo84p Sec4p Chc1p Clc1p
   H2O [cytoplasm] + GTP [cytoplasm] + KLMA 30001 M8 GNG G4 mature[Golgi] [Golgi] => H+ [cytoplasm] + phosphate [cytoplasm] + GDP [cytoplasm] + KLMA_30001_folding [cell envelope]

9021. r_1415_10_fwd_complex_formation
   KLMA_30001_folding [cell envelope] => r 1415 10 fwd complex [cytoplasm]

9022. r_1415_10_rvs_complex_formation
   KLMA_30001_folding [cell envelope] => r 1415 10 rvs complex [cytoplasm]

9023. r_1425_7_fwd_complex_formation
   KLMA_30001_folding [cell envelope] => r 1425 7 fwd complex [cytoplasm]

9024. r_1425_7_rvs_complex_formation
   KLMA_30001_folding [cell envelope] => r 1425 7 rvs complex [cytoplasm]

9025. r_1435_10_fwd_complex_formation
   KLMA_30001_folding [cell envelope] => r 1435 10 fwd complex [cytoplasm]

9026. r_1435_10_rvs_complex_formation
   KLMA_30001_folding [cell envelope] => r 1435 10 rvs complex [cytoplasm]

9027. r_1436_10_fwd_complex_formation
   KLMA_30001_folding [cell envelope] => r 1436 10 fwd complex [cytoplasm]

9028. r_1436_10_rvs_complex_formation
   KLMA_30001_folding [cell envelope] => r 1436 10 rvs complex [cytoplasm]

9029. r_1441_10_fwd_complex_formation
   KLMA_30001_folding [cell envelope] => r 1441 10 fwd complex [cytoplasm]

9030. r_1441_10_rvs_complex_formation
   KLMA_30001_folding [cell envelope] => r 1441 10 rvs complex [cytoplasm]

9031. r_1452_7_fwd_complex_formation
   KLMA_30001_folding [cell envelope] => r 1452 7 fwd complex [cytoplasm]

9032. r_1452_7_rvs_complex_formation
   KLMA_30001_folding [cell envelope] => r 1452 7 rvs complex [cytoplasm]

9033. r_1453_10_fwd_complex_formation
   KLMA_30001_folding [cell envelope] => r 1453 10 fwd complex [cytoplasm]

9034. r_1453_10_rvs_complex_formation
   KLMA_30001_folding [cell envelope] => r 1453 10 rvs complex [cytoplasm]

9035. r_1455_6_fwd_complex_formation
   KLMA_30001_folding [cell envelope] => r 1455 6 fwd complex [cytoplasm]

9036. r_1455_6_rvs_complex_formation
   KLMA_30001_folding [cell envelope] => r 1455 6 rvs complex [cytoplasm]

9037. r_1457_6_fwd_complex_formation
   KLMA_30001_folding [cell envelope] => r 1457 6 fwd complex [cytoplasm]

9038. r_1457_6_rvs_complex_formation
   KLMA_30001_folding [cell envelope] => r 1457 6 rvs complex [cytoplasm]

9039. r_1458_10_fwd_complex_formation
   KLMA_30001_folding [cell envelope] => r 1458 10 fwd complex [cytoplasm]

9040. r_1458_10_rvs_complex_formation
   KLMA_30001_folding [cell envelope] => r 1458 10 rvs complex [cytoplasm]

9041. r_1459_10_fwd_complex_formation
   KLMA_30001_folding [cell envelope] => r 1459 10 fwd complex [cytoplasm]

9042. r_1459_10_rvs_complex_formation
   KLMA_30001_folding [cell envelope] => r 1459 10 rvs complex [cytoplasm]

9043. r_1460_11_fwd_complex_formation
   KLMA_30001_folding [cell envelope] => r 1460 11 fwd complex [cytoplasm]

9044. r_1460_11_rvs_complex_formation
   KLMA_30001_folding [cell envelope] => r 1460 11 rvs complex [cytoplasm]

9045. r_1464_11_fwd_complex_formation
   KLMA_30001_folding [cell envelope] => r 1464 11 fwd complex [cytoplasm]

9046. r_1464_11_rvs_complex_formation
   KLMA_30001_folding [cell envelope] => r 1464 11 rvs complex [cytoplasm]

9047. r_1465_10_fwd_complex_formation
   KLMA_30001_folding [cell envelope] => r 1465 10 fwd complex [cytoplasm]

9048. r_1465_10_rvs_complex_formation
   KLMA_30001_folding [cell envelope] => r 1465 10 rvs complex [cytoplasm]

9049. r_1467_7_fwd_complex_formation
   KLMA_30001_folding [cell envelope] => r 1467 7 fwd complex [cytoplasm]

9050. r_1467_7_rvs_complex_formation
   KLMA_30001_folding [cell envelope] => r 1467 7 rvs complex [cytoplasm]

9051. r_1468_10_fwd_complex_formation
   KLMA_30001_folding [cell envelope] => r 1468 10 fwd complex [cytoplasm]

9052. r_1468_10_rvs_complex_formation
   KLMA_30001_folding [cell envelope] => r 1468 10 rvs complex [cytoplasm]

9053. r_1469_10_fwd_complex_formation
   KLMA_30001_folding [cell envelope] => r 1469 10 fwd complex [cytoplasm]

9054. r_1469_10_rvs_complex_formation
   KLMA_30001_folding [cell envelope] => r 1469 10 rvs complex [cytoplasm]

9055. r_1471_10_fwd_complex_formation
   KLMA_30001_folding [cell envelope] => r 1471 10 fwd complex [cytoplasm]

9056. r_1471_10_rvs_complex_formation
   KLMA_30001_folding [cell envelope] => r 1471 10 rvs complex [cytoplasm]

9057. r_1472_10_fwd_complex_formation
   KLMA_30001_folding [cell envelope] => r 1472 10 fwd complex [cytoplasm]

9058. r_1472_10_rvs_complex_formation
   KLMA_30001_folding [cell envelope] => r 1472 10 rvs complex [cytoplasm]

9059. r_1473_10_fwd_complex_formation
   KLMA_30001_folding [cell envelope] => r 1473 10 fwd complex [cytoplasm]

9060. r_1473_10_rvs_complex_formation
   KLMA_30001_folding [cell envelope] => r 1473 10 rvs complex [cytoplasm]

9061. r_1474_10_fwd_complex_formation
   KLMA_30001_folding [cell envelope] => r 1474 10 fwd complex [cytoplasm]

9062. r_1474_10_rvs_complex_formation
   KLMA_30001_folding [cell envelope] => r 1474 10 rvs complex [cytoplasm]

9063. r_1475_10_fwd_complex_formation
   KLMA_30001_folding [cell envelope] => r 1475 10 fwd complex [cytoplasm]

9064. r_1475_10_rvs_complex_formation
   KLMA_30001_folding [cell envelope] => r 1475 10 rvs complex [cytoplasm]

9065. r_1478_11_fwd_complex_formation
   KLMA_30001_folding [cell envelope] => r 1478 11 fwd complex [cytoplasm]

9066. r_1478_11_rvs_complex_formation
   KLMA_30001_folding [cell envelope] => r 1478 11 rvs complex [cytoplasm]

9067. r_1479_10_fwd_complex_formation
   KLMA_30001_folding [cell envelope] => r 1479 10 fwd complex [cytoplasm]

9068. r_1479_10_rvs_complex_formation
   KLMA_30001_folding [cell envelope] => r 1479 10 rvs complex [cytoplasm]

9069. r_1489_10_complex_formation
   KLMA_30001_folding [cell envelope] => r 1489 10 complex [cytoplasm]

9070. r_1490_12_fwd_complex_formation
   KLMA_30001_folding [cell envelope] => r 1490 12 fwd complex [cytoplasm]

9071. KLMA_30010_Post_translation_PSTA_sec_BIP_NEFS_complex
   15 ATP [cytoplasm] + 15 H2O [cytoplasm] + KLMA 30010 translocate 3 [cytoplasm] => 15 H+ [cytoplasm] + 15 ADP [cytoplasm] + 15 phosphate [cytoplasm] + KLMA_30010 [endoplasmic reticulum]

9072. KLMA_30010_Survaliancecplx formation of misfoled protein_Yos9p_Hrd1p_Hrd3p
   8 Ubiquitin for Transfer [cytoplasm] + KLMA_30010_misf_G5 [endoplasmic reticulum] => 8 Ubiquitin [cytoplasm] + KLMA 30010 misf G6 [cytoplasm]

9073. KLMA 30010 mature LDSV Arf1p Sec3p Sec5p Sec6p Sec8p Sec10p Sec15p Exo70p Exo84p Sec4p Chc1p Clc1p
   H2O [cytoplasm] + GTP [cytoplasm] + KLMA 30010 mature[Golgi] [Golgi] => H+ [cytoplasm] + phosphate [cytoplasm] + GDP [cytoplasm] + KLMA_30010_folding [cell envelope]

9074. r_1321_15_fwd_complex_formation
   KLMA_30010_folding [cell envelope] => r 1321 15 fwd complex [cytoplasm]

9075. r_1321_15_rvs_complex_formation
   KLMA_30010_folding [cell envelope] => r 1321 15 rvs complex [cytoplasm]

9076. r_1323_15_fwd_complex_formation
   KLMA_30010_folding [cell envelope] => r 1323 15 fwd complex [cytoplasm]

9077. r_1323_15_rvs_complex_formation
   KLMA_30010_folding [cell envelope] => r 1323 15 rvs complex [cytoplasm]

9078. r_1324_15_fwd_complex_formation
   KLMA_30010_folding [cell envelope] => r 1324 15 fwd complex [cytoplasm]

9079. r_1324_15_rvs_complex_formation
   KLMA_30010_folding [cell envelope] => r 1324 15 rvs complex [cytoplasm]

9080. r_1331_15_fwd_complex_formation
   KLMA_30010_folding [cell envelope] => r 1331 15 fwd complex [cytoplasm]

9081. r_1331_15_rvs_complex_formation
   KLMA_30010_folding [cell envelope] => r 1331 15 rvs complex [cytoplasm]

9082. r_1334_15_fwd_complex_formation
   KLMA_30010_folding [cell envelope] => r 1334 15 fwd complex [cytoplasm]

9083. r_1334_15_rvs_complex_formation
   KLMA_30010_folding [cell envelope] => r 1334 15 rvs complex [cytoplasm]

9084. r_1335_15_fwd_complex_formation
   KLMA_30010_folding [cell envelope] => r 1335 15 fwd complex [cytoplasm]

9085. r_1335_15_rvs_complex_formation
   KLMA_30010_folding [cell envelope] => r 1335 15 rvs complex [cytoplasm]

9086. r_1336_15_fwd_complex_formation
   KLMA_30010_folding [cell envelope] => r 1336 15 fwd complex [cytoplasm]

9087. r_1336_15_rvs_complex_formation
   KLMA_30010_folding [cell envelope] => r 1336 15 rvs complex [cytoplasm]

9088. r_1337_15_fwd_complex_formation
   KLMA_30010_folding [cell envelope] => r 1337 15 fwd complex [cytoplasm]

9089. r_1337_15_rvs_complex_formation
   KLMA_30010_folding [cell envelope] => r 1337 15 rvs complex [cytoplasm]

9090. r_1338_15_fwd_complex_formation
   KLMA_30010_folding [cell envelope] => r 1338 15 fwd complex [cytoplasm]

9091. r_1338_15_rvs_complex_formation
   KLMA_30010_folding [cell envelope] => r 1338 15 rvs complex [cytoplasm]

9092. r_1339_15_fwd_complex_formation
   KLMA_30010_folding [cell envelope] => r 1339 15 fwd complex [cytoplasm]

9093. r_1339_15_rvs_complex_formation
   KLMA_30010_folding [cell envelope] => r 1339 15 rvs complex [cytoplasm]

9094. r_1343_15_fwd_complex_formation
   KLMA_30010_folding [cell envelope] => r 1343 15 fwd complex [cytoplasm]

9095. r_1343_15_rvs_complex_formation
   KLMA_30010_folding [cell envelope] => r 1343 15 rvs complex [cytoplasm]

9096. r_1344_15_fwd_complex_formation
   KLMA_30010_folding [cell envelope] => r 1344 15 fwd complex [cytoplasm]

9097. r_1344_15_rvs_complex_formation
   KLMA_30010_folding [cell envelope] => r 1344 15 rvs complex [cytoplasm]

9098. r_1350_15_fwd_complex_formation
   KLMA_30010_folding [cell envelope] => r 1350 15 fwd complex [cytoplasm]

9099. r_1350_15_rvs_complex_formation
   KLMA_30010_folding [cell envelope] => r 1350 15 rvs complex [cytoplasm]

9100. r_1355_15_fwd_complex_formation
   KLMA_30010_folding [cell envelope] => r 1355 15 fwd complex [cytoplasm]

9101. r_1355_15_rvs_complex_formation
   KLMA_30010_folding [cell envelope] => r 1355 15 rvs complex [cytoplasm]

9102. r_1380_13_fwd_complex_formation
   KLMA_30010_folding [cell envelope] => r 1380 13 fwd complex [cytoplasm]

9103. r_1380_13_rvs_complex_formation
   KLMA_30010_folding [cell envelope] => r 1380 13 rvs complex [cytoplasm]

9104. r_1381_13_fwd_complex_formation
   KLMA_30010_folding [cell envelope] => r 1381 13 fwd complex [cytoplasm]

9105. r_1381_13_rvs_complex_formation
   KLMA_30010_folding [cell envelope] => r 1381 13 rvs complex [cytoplasm]

9106. r_1382_16_fwd_complex_formation
   KLMA_30010_folding [cell envelope] => r 1382 16 fwd complex [cytoplasm]

9107. r_1382_16_rvs_complex_formation
   KLMA_30010_folding [cell envelope] => r 1382 16 rvs complex [cytoplasm]

9108. r_1390_15_fwd_complex_formation
   KLMA_30010_folding [cell envelope] => r 1390 15 fwd complex [cytoplasm]

9109. r_1390_15_rvs_complex_formation
   KLMA_30010_folding [cell envelope] => r 1390 15 rvs complex [cytoplasm]

9110. r_1398_15_fwd_complex_formation
   KLMA_30010_folding [cell envelope] => r 1398 15 fwd complex [cytoplasm]

9111. r_1398_15_rvs_complex_formation
   KLMA_30010_folding [cell envelope] => r 1398 15 rvs complex [cytoplasm]

9112. r_1562_15_fwd_complex_formation
   KLMA_30010_folding [cell envelope] => r 1562 15 fwd complex [cytoplasm]

9113. r_1562_15_rvs_complex_formation
   KLMA_30010_folding [cell envelope] => r 1562 15 rvs complex [cytoplasm]

9114. r_1568_15_fwd_complex_formation
   KLMA_30010_folding [cell envelope] => r 1568 15 fwd complex [cytoplasm]

9115. r_1568_15_rvs_complex_formation
   KLMA_30010_folding [cell envelope] => r 1568 15 rvs complex [cytoplasm]

9116. r_1569_15_fwd_complex_formation
   KLMA_30010_folding [cell envelope] => r 1569 15 fwd complex [cytoplasm]

9117. r_1569_15_rvs_complex_formation
   KLMA_30010_folding [cell envelope] => r 1569 15 rvs complex [cytoplasm]

9118. r_1585_15_fwd_complex_formation
   KLMA_30010_folding [cell envelope] => r 1585 15 fwd complex [cytoplasm]

9119. r_1585_15_rvs_complex_formation
   KLMA_30010_folding [cell envelope] => r 1585 15 rvs complex [cytoplasm]

9120. r_1586_15_fwd_complex_formation
   KLMA_30010_folding [cell envelope] => r 1586 15 fwd complex [cytoplasm]

9121. r_1586_15_rvs_complex_formation
   KLMA_30010_folding [cell envelope] => r 1586 15 rvs complex [cytoplasm]

9122. r_1588_15_fwd_complex_formation
   KLMA_30010_folding [cell envelope] => r 1588 15 fwd complex [cytoplasm]

9123. r_1588_15_rvs_complex_formation
   KLMA_30010_folding [cell envelope] => r 1588 15 rvs complex [cytoplasm]

9124. Importing KLMA_30013 into m
   KLMA 30013 peptide [cytoplasm] => KLMA 30013 peptide [mitochondrion]

9125. export KLMA_30013 subunit from m
   KLMA 30013 subunit [mitochondrion] => KLMA 30013 subunit [cytoplasm]

9126. KLMA_30017_Post_translation_PSTA_sec_BIP_NEFS_complex
   14 ATP [cytoplasm] + 14 H2O [cytoplasm] + KLMA 30017 translocate 3 [cytoplasm] => 14 H+ [cytoplasm] + 14 ADP [cytoplasm] + 14 phosphate [cytoplasm] + KLMA_30017 [endoplasmic reticulum]

9127. KLMA_30017_Survaliancecplx formation of misfoled protein_Yos9p_Hrd1p_Hrd3p
   8 Ubiquitin for Transfer [cytoplasm] + KLMA_30017_misf_G5 [endoplasmic reticulum] => 8 Ubiquitin [cytoplasm] + KLMA 30017 misf G6 [cytoplasm]

9128. KLMA 30017 mature LDSV Arf1p Sec3p Sec5p Sec6p Sec8p Sec10p Sec15p Exo70p Exo84p Sec4p Chc1p Clc1p
   H2O [cytoplasm] + GTP [cytoplasm] + KLMA 30017 mature[Golgi] [Golgi] => H+ [cytoplasm] + phosphate [cytoplasm] + GDP [cytoplasm] + KLMA_30017_folding [cell envelope]

9129. r_1318_20_complex_formation
   KLMA_30017_folding [cell envelope] => r 1318 20 complex [cytoplasm]

9130. r_1319_20_fwd_complex_formation
   KLMA_30017_folding [cell envelope] => r 1319 20 fwd complex [cytoplasm]

9131. r_1319_20_rvs_complex_formation
   KLMA_30017_folding [cell envelope] => r 1319 20 rvs complex [cytoplasm]

9132. r_1322_10_complex_formation
   KLMA_30017_folding [cell envelope] => r 1322 10 complex [cytoplasm]

9133. r_1327_20_complex_formation
   KLMA_30017_folding [cell envelope] => r 1327 20 complex [cytoplasm]

9134. r_1330_20_complex_formation
   KLMA_30017_folding [cell envelope] => r 1330 20 complex [cytoplasm]

9135. r_1332_15_complex_formation
   KLMA_30017_folding [cell envelope] => r 1332 15 complex [cytoplasm]

9136. r_1340_11_complex_formation
   KLMA_30017_folding [cell envelope] => r 1340 11 complex [cytoplasm]

9137. r_1342_20_complex_formation
   KLMA_30017_folding [cell envelope] => r 1342 20 complex [cytoplasm]

9138. r_1345_14_complex_formation
   KLMA_30017_folding [cell envelope] => r 1345 14 complex [cytoplasm]

9139. r_1348_1_complex_formation
   KLMA_30017_folding [cell envelope] => r 1348 1 complex [cytoplasm]

9140. r_1354_21_complex_formation
   KLMA_30017_folding [cell envelope] => r 1354 21 complex [cytoplasm]

9141. r_1356_19_complex_formation
   KLMA_30017_folding [cell envelope] => r 1356 19 complex [cytoplasm]

9142. r_1357_22_complex_formation
   KLMA_30017_folding [cell envelope] => r 1357 22 complex [cytoplasm]

9143. r_1359_10_complex_formation
   KLMA_30017_folding [cell envelope] => r 1359 10 complex [cytoplasm]

9144. r_1361_21_complex_formation
   KLMA_30017_folding [cell envelope] => r 1361 21 complex [cytoplasm]

9145. r_1362_13_complex_formation
   KLMA_30017_folding [cell envelope] => r 1362 13 complex [cytoplasm]

9146. r_1363_22_complex_formation
   KLMA_30017_folding [cell envelope] => r 1363 22 complex [cytoplasm]

9147. r_1364_20_complex_formation
   KLMA_30017_folding [cell envelope] => r 1364 20 complex [cytoplasm]

9148. r_1365_24_complex_formation
   KLMA_30017_folding [cell envelope] => r 1365 24 complex [cytoplasm]

9149. r_1367_22_complex_formation
   KLMA_30017_folding [cell envelope] => r 1367 22 complex [cytoplasm]

9150. r_1368_20_complex_formation
   KLMA_30017_folding [cell envelope] => r 1368 20 complex [cytoplasm]

9151. r_1369_21_complex_formation
   KLMA_30017_folding [cell envelope] => r 1369 21 complex [cytoplasm]

9152. r_1370_11_complex_formation
   KLMA_30017_folding [cell envelope] => r 1370 11 complex [cytoplasm]

9153. r_1371_21_complex_formation
   KLMA_30017_folding [cell envelope] => r 1371 21 complex [cytoplasm]

9154. r_1373_21_complex_formation
   KLMA_30017_folding [cell envelope] => r 1373 21 complex [cytoplasm]

9155. r_1374_20_complex_formation
   KLMA_30017_folding [cell envelope] => r 1374 20 complex [cytoplasm]

9156. r_1375_21_complex_formation
   KLMA_30017_folding [cell envelope] => r 1375 21 complex [cytoplasm]

9157. r_1376_20_complex_formation
   KLMA_30017_folding [cell envelope] => r 1376 20 complex [cytoplasm]

9158. r_1377_22_complex_formation
   KLMA_30017_folding [cell envelope] => r 1377 22 complex [cytoplasm]

9159. r_1378_22_complex_formation
   KLMA_30017_folding [cell envelope] => r 1378 22 complex [cytoplasm]

9160. r_1379_21_complex_formation
   KLMA_30017_folding [cell envelope] => r 1379 21 complex [cytoplasm]

9161. r_1401_20_complex_formation
   KLMA_30017_folding [cell envelope] => r 1401 20 complex [cytoplasm]

9162. r_1402_20_complex_formation
   KLMA_30017_folding [cell envelope] => r 1402 20 complex [cytoplasm]

9163. r_1403_20_complex_formation
   KLMA_30017_folding [cell envelope] => r 1403 20 complex [cytoplasm]

9164. r_1559_20_complex_formation
   KLMA_30017_folding [cell envelope] => r 1559 20 complex [cytoplasm]

9165. r_1560_20_complex_formation
   KLMA_30017_folding [cell envelope] => r 1560 20 complex [cytoplasm]

9166. KLMA_30019 Signal peptidase
   H2O [cytoplasm] + KLMA 30019 translocate 3 [cytoplasm] => KLMA_30019 [endoplasmic reticulum] + KLMA_30019_sp [endoplasmic reticulum]

9167. KLMA_30019_ERNG_NG_OSTC_complex ER N-glycosylation
   2 Glucose(3)Mannose(9)GlucoseNAc(2)-PP-dolichol [endoplasmic reticulum] + KLMA_30019 [endoplasmic reticulum] => 2 dolichyl phosphate[endoplasmic reticulum] + KLMA_30019_G3M9 [endoplasmic reticulum]

9168. KLMA_30019_export sp to cytosol
   KLMA_30019_sp [endoplasmic reticulum] => KLMA 30019 sp [cytoplasm]

9169. KLMA_30019_M9_Survaliancecplx formation of misfoled protein_Yos9p_Hrd1p_Hrd3p
   8 Ubiquitin for Transfer [cytoplasm] + KLMA_30019_M9_misf_G5 [endoplasmic reticulum] => 8 Ubiquitin [cytoplasm] + KLMA 30019 M9 misf G6 [cytoplasm]

9170. KLMA 30019 M9 ERAD sec Dsk2p Rad23p Png1p Uba1p complex
   KLMA 30019 M9 misf G6 [cytoplasm] => 4 N-acetyl-alpha-D-glucosamine 1-phosphate [cytoplasm] + 14 D-mannose [endoplasmic reticulum] + KLMA 30019 misfolding [cytoplasm]

9171. KLMA 30019 M8 GNG G4 mature transportFromGolgiToOthercompartment
   KLMA 30019 M8 GNG G4 mature[Golgi] [Golgi] => KLMA 30019 folding [cytoplasm]

9172. KLMA_30028 Signal peptidase
   H2O [cytoplasm] + KLMA 30028 translocate 3 [cytoplasm] => KLMA_30028 [endoplasmic reticulum] + KLMA_30028_sp [endoplasmic reticulum]

9173. KLMA_30028_OG_EROG_Pmt2p_Pmt5p_Pmt1p_Pmt6p_Pmt4p_Pmt3p_complex ER O-glycosylation
   2 dolichyl D-mannosyl phosphate [endoplasmic reticulum] + KLMA_30028 [endoplasmic reticulum] => 2 dolichyl phosphate[endoplasmic reticulum] + KLMA_30028_OG_M1 [endoplasmic reticulum]

Subsystem: Transport